Reactions with no subsystem in Saccharomyces cerevisiae S288C (part 56 of 128)
Subsystem of modelSCE_SOD (edkerk/pcSecYeastSpecies), a genome-scale metabolic model of Saccharomyces cerevisiae S288C. It holds 21258 reactions and 874 genes.

- 367 H2O + 367 ATP + YOR106W_subunit -> 367 H+ + 367 phosphate + 26 L-glutamate + 4 L-methionine + 9 L-alanine + 35 L-glutamine + 367 ADP + 11 L-aspartate + 10 L-glycine + 13 L-arginine + 16 L-asparagine + 26 L-serine + 4 L-cysteine + 10 L-histidine + 23 L-isoleucine + 8 L-proline + 16 L-threonine + 4 L-tyrosine + 25 L-leucine + 22 L-lysine + 8 L-phenylalanine + 14 L-valine in the cytoplasm. r_YOR106W_subunit_degradation, no gene assigned.
- H2O + GTP + YOR106W -> H+ + phosphate + GDP + YOR106W_COP_coated in the endoplasmic reticulum. YOR106W_COPII_TransM_ERGL1B_sec_Sec12p_Sar1p_Sec23p_Sec24p_Bet1p_Bos1p_complex Pre budding complex forming for soluble proteins, no gene assigned.
- YOR106W -> YOR106W_mature in the Golgi. YOR106W Mature, no gene assigned.
- 7 H2O + 7 ATP + YOR115C -> 7 H+ + 7 phosphate + 7 ADP + YOR115C_misf in the endoplasmic reticulum. YOR115C ERAD misfold sec Kar2p complex, no gene assigned.
- YOR115C_misf -> YOR115C_misf_G1 in the endoplasmic reticulum. YOR115C_ERAD2B, no gene assigned.
- YOR115C_misf_G1 -> YOR115C_misf_G2 in the endoplasmic reticulum. YOR115C_ER no real function3, no gene assigned.
- YOR115C_misf_G2 -> YOR115C_misf_G3 in the endoplasmic reticulum. YOR115C_ER no real function4, no gene assigned.
- YOR115C_misf_G3 -> YOR115C_misf_G4 in the endoplasmic reticulum. YOR115C_GPImisfoldII, no gene assigned.
- YOR115C_misf_G4 -> YOR115C_misf_G5 in the endoplasmic reticulum. YOR115C_Survaliancecplx formation of misfoled protein_Yos9p_Hrd3p_Hrd1p_Usa1p_Der1p, no gene assigned.
- YOR115C_misf -> YOR115C_misf2 in the endoplasmic reticulum. YOR115C_cycle_accumulation, no gene assigned.
- 70 H2O + 70 ATP + YOR115C_misf2 -> 70 H+ + 70 phosphate + 70 ADP + YOR115C_misfolding_acc in the endoplasmic reticulum. YOR115C cycle accumulation sec acc kar2p complex, no gene assigned.
- YOR115C_misf_G6 -> YOR115C_misfolding in the cytoplasm. YOR115C ERAD sec Dsk2p Rad23p Uba1p complex, no gene assigned.
- YOR115C_misfolding -> YOR115C_subunit in the cytoplasm. YOR115C_degradation_misfolding_c, no gene assigned.
- 348 H2O + 348 ATP + YOR115C_subunit -> 348 H+ + 348 phosphate + 22 L-glutamate + 10 L-methionine + 7 L-alanine + 17 L-glutamine + 348 ADP + 12 L-aspartate + 13 L-glycine + 12 L-arginine + 17 L-asparagine + 24 L-serine + 2 L-cysteine + 8 L-histidine + 24 L-isoleucine + 13 L-proline + 9 L-threonine + L-tryptophan + 7 L-tyrosine + 27 L-leucine + 17 L-lysine + 12 L-phenylalanine + 15 L-valine in the cytoplasm. r_YOR115C_subunit_degradation, no gene assigned.
- H2O + GTP + YOR115C -> H+ + phosphate + GDP + YOR115C_COP_coated in the endoplasmic reticulum. YOR115C_s_COPII_normal_ERGL1A_sec_Sec12p_Sar1p_Sec23p_Sec24p_Erv29p_Bet1p_Bos1p_complex Pre budding complex forming for soluble proteins, no gene assigned.
- YOR115C -> YOR115C_mature in the Golgi. YOR115C Mature, no gene assigned.
- YOR115C_mature -> YOR115C_folding in the Golgi. YOR115C mature transportFromGolgiToOthercompartment, no gene assigned.
- 17 H2O + 17 ATP + YOR254C -> 17 H+ + 17 phosphate + 17 ADP + YOR254C_misf in the endoplasmic reticulum. YOR254C ERAD misfold sec Kar2p complex, no gene assigned.
- YOR254C_misf -> YOR254C_misf_G1 in the endoplasmic reticulum. YOR254C_ERAD2B, no gene assigned.
- YOR254C_misf_G1 -> YOR254C_misf_G2 in the endoplasmic reticulum. YOR254C_ER no real function3, no gene assigned.
- YOR254C_misf_G2 -> YOR254C_misf_G3 in the endoplasmic reticulum. YOR254C_ER no real function4, no gene assigned.
- YOR254C_misf_G3 -> YOR254C_misf_G4 in the endoplasmic reticulum. YOR254C_GPImisfoldII, no gene assigned.
- YOR254C_misf_G4 -> YOR254C_misf_G5 in the endoplasmic reticulum. YOR254C sec Cue1p Ubc6p Ubc7p Hrd1p Hrd3p Der1p complex, no gene assigned.
- YOR254C_misf_G4 -> YOR254C_misf_G5 in the endoplasmic reticulum. YOR254C_ERADM2_sec_Cue1p_Ubc6p_Ubc7p_Doa10p_complex, no gene assigned.
- YOR254C_misf -> YOR254C_misf2 in the endoplasmic reticulum. YOR254C_cycle_accumulation, no gene assigned.
- 170 H2O + 170 ATP + YOR254C_misf2 -> 170 H+ + 170 phosphate + 170 ADP + YOR254C_misfolding_acc in the endoplasmic reticulum. YOR254C cycle accumulation sec acc kar2p complex, no gene assigned.
- YOR254C_misf_G6 -> YOR254C_misfolding in the cytoplasm. YOR254C ERAD sec Dsk2p Rad23p Uba1p complex, no gene assigned.
- YOR254C_misfolding -> YOR254C_subunit in the cytoplasm. YOR254C_degradation_misfolding_c, no gene assigned.
- 834 H2O + 834 ATP + YOR254C_subunit -> 834 H+ + 834 phosphate + 41 L-glutamate + 9 L-methionine + 33 L-alanine + 24 L-glutamine + 834 ADP + 54 L-aspartate + 27 L-glycine + 23 L-arginine + 30 L-asparagine + 47 L-serine + 7 L-cysteine + 13 L-histidine + 50 L-isoleucine + 34 L-proline + 40 L-threonine + 7 L-tryptophan + 19 L-tyrosine + 62 L-leucine + 52 L-lysine + 34 L-phenylalanine + 37 L-valine in the cytoplasm. r_YOR254C_subunit_degradation, no gene assigned.
- H2O + GTP + YOR254C -> H+ + phosphate + GDP + YOR254C_COP_coated in the endoplasmic reticulum. YOR254C_COPII_TransM_ERGL1B_sec_Sec12p_Sar1p_Sec23p_Sec24p_Bet1p_Bos1p_complex Pre budding complex forming for soluble proteins, no gene assigned.
- YOR254C -> YOR254C_mature in the Golgi. YOR254C Mature, no gene assigned.
- 5 H2O + 5 ATP + YPL010W -> 5 H+ + 5 phosphate + 5 ADP + YPL010W_misf in the endoplasmic reticulum. YPL010W ERAD misfold sec Kar2p complex, no gene assigned.
- YPL010W_misf -> YPL010W_misf_G1 in the endoplasmic reticulum. YPL010W_ERAD2B, no gene assigned.
- YPL010W_misf_G1 -> YPL010W_misf_G2 in the endoplasmic reticulum. YPL010W_ER no real function3, no gene assigned.
- YPL010W_misf_G2 -> YPL010W_misf_G3 in the endoplasmic reticulum. YPL010W_ER no real function4, no gene assigned.
- YPL010W_misf_G3 -> YPL010W_misf_G4 in the endoplasmic reticulum. YPL010W_GPImisfoldII, no gene assigned.
- YPL010W_misf_G4 -> YPL010W_misf_G5 in the endoplasmic reticulum. YPL010W_Survaliancecplx formation of misfoled protein_Yos9p_Hrd3p_Hrd1p_Usa1p_Der1p, no gene assigned.
- YPL010W_misf -> YPL010W_misf2 in the endoplasmic reticulum. YPL010W_cycle_accumulation, no gene assigned.
- 50 H2O + 50 ATP + YPL010W_misf2 -> 50 H+ + 50 phosphate + 50 ADP + YPL010W_misfolding_acc in the endoplasmic reticulum. YPL010W cycle accumulation sec acc kar2p complex, no gene assigned.
- YPL010W_misf_G6 -> YPL010W_misfolding in the cytoplasm. YPL010W ERAD sec Dsk2p Rad23p Uba1p complex, no gene assigned.
- YPL010W_misfolding -> YPL010W_subunit in the cytoplasm. YPL010W_degradation_misfolding_c, no gene assigned.
- 245 H2O + 245 ATP + YPL010W_subunit -> 245 H+ + 245 phosphate + 15 L-glutamate + 5 L-methionine + 10 L-alanine + 15 L-glutamine + 245 ADP + 13 L-aspartate + 10 L-glycine + 6 L-arginine + 8 L-asparagine + 13 L-serine + 4 L-histidine + 15 L-isoleucine + 5 L-proline + 7 L-threonine + L-tryptophan + 9 L-tyrosine + 24 L-leucine + 14 L-lysine + 7 L-phenylalanine + 9 L-valine in the cytoplasm. r_YPL010W_subunit_degradation, no gene assigned.
- H2O + GTP + YPL010W -> H+ + phosphate + GDP + YPL010W_COP_coated in the endoplasmic reticulum. YPL010W_s_COPII_normal_ERGL1A_sec_Sec12p_Sar1p_Sec23p_Sec24p_Erv29p_Bet1p_Bos1p_complex Pre budding complex forming for soluble proteins, no gene assigned.
- YPL010W -> YPL010W_mature in the Golgi. YPL010W Mature, no gene assigned.
- YPL010W_mature -> YPL010W_folding in the Golgi. YPL010W mature transportFromGolgiToOthercompartment, no gene assigned.
- 10 H2O + 10 ATP + YPL050C -> 10 H+ + 10 phosphate + 10 ADP + YPL050C_misf in the endoplasmic reticulum. YPL050C ERAD misfold sec Kar2p complex, no gene assigned.
- YPL050C_misf -> YPL050C_misf_G1 in the endoplasmic reticulum. YPL050C_ERAD2B, no gene assigned.
- YPL050C_misf_G1 -> YPL050C_misf_G2 in the endoplasmic reticulum. YPL050C_ER no real function3, no gene assigned.
- YPL050C_misf_G2 -> YPL050C_misf_G3 in the endoplasmic reticulum. YPL050C_ER no real function4, no gene assigned.
- YPL050C_misf_G3 -> YPL050C_misf_G4 in the endoplasmic reticulum. YPL050C_GPImisfoldII, no gene assigned.
- YPL050C_misf_G4 -> YPL050C_misf_G5 in the endoplasmic reticulum. YPL050C sec Cue1p Ubc6p Ubc7p Hrd1p Hrd3p Der1p complex, no gene assigned.
- YPL050C_misf_G4 -> YPL050C_misf_G5 in the endoplasmic reticulum. YPL050C_ERADM2_sec_Cue1p_Ubc6p_Ubc7p_Doa10p_complex, no gene assigned.
- YPL050C_misf -> YPL050C_misf2 in the endoplasmic reticulum. YPL050C_cycle_accumulation, no gene assigned.
- 100 H2O + 100 ATP + YPL050C_misf2 -> 100 H+ + 100 phosphate + 100 ADP + YPL050C_misfolding_acc in the endoplasmic reticulum. YPL050C cycle accumulation sec acc kar2p complex, no gene assigned.
- YPL050C_misf_G6 -> YPL050C_misfolding in the cytoplasm. YPL050C ERAD sec Dsk2p Rad23p Uba1p complex, no gene assigned.
- YPL050C_misfolding -> YPL050C_subunit in the cytoplasm. YPL050C_degradation_misfolding_c, no gene assigned.
- 486 H2O + 486 ATP + YPL050C_subunit -> 486 H+ + 486 phosphate + 29 L-glutamate + 11 L-methionine + 27 L-alanine + 18 L-glutamine + 486 ADP + 21 L-aspartate + 19 L-glycine + 14 L-arginine + 19 L-asparagine + 16 L-serine + L-cysteine + 16 L-histidine + 28 L-isoleucine + 16 L-proline + 19 L-threonine + 6 L-tryptophan + 18 L-tyrosine + 36 L-leucine + 28 L-lysine + 20 L-phenylalanine + 13 L-valine in the cytoplasm. r_YPL050C_subunit_degradation, no gene assigned.
- H2O + GTP + YPL050C -> H+ + phosphate + GDP + YPL050C_COP_coated in the endoplasmic reticulum. YPL050C_COPII_TransM_ERGL1B_sec_Sec12p_Sar1p_Sec23p_Sec24p_Bet1p_Bos1p_complex Pre budding complex forming for soluble proteins, no gene assigned.
- YPL050C -> YPL050C_mature in the Golgi. YPL050C Mature, no gene assigned.
- 55 H2O + 55 ATP + YPL085W -> 55 H+ + 55 phosphate + 55 ADP + YPL085W_misf in the endoplasmic reticulum. YPL085W ERAD misfold sec Kar2p complex, no gene assigned.
- YPL085W_misf -> YPL085W_misf_G1 in the endoplasmic reticulum. YPL085W_ERAD2B, no gene assigned.
- YPL085W_misf_G1 -> YPL085W_misf_G2 in the endoplasmic reticulum. YPL085W_ER no real function3, no gene assigned.
- YPL085W_misf_G2 -> YPL085W_misf_G3 in the endoplasmic reticulum. YPL085W_ER no real function4, no gene assigned.
- YPL085W_misf_G3 -> YPL085W_misf_G4 in the endoplasmic reticulum. YPL085W_GPImisfoldII, no gene assigned.
- YPL085W_misf_G4 -> YPL085W_misf_G5 in the endoplasmic reticulum. YPL085W_Survaliancecplx formation of misfoled protein_Yos9p_Hrd3p_Hrd1p_Usa1p_Der1p, no gene assigned.
- YPL085W_misf -> YPL085W_misf2 in the endoplasmic reticulum. YPL085W_cycle_accumulation, no gene assigned.
- 550 H2O + 550 ATP + YPL085W_misf2 -> 550 H+ + 550 phosphate + 550 ADP + YPL085W_misfolding_acc in the endoplasmic reticulum. YPL085W cycle accumulation sec acc kar2p complex, no gene assigned.
- YPL085W_misf_G6 -> YPL085W_misfolding in the cytoplasm. YPL085W ERAD sec Dsk2p Rad23p Uba1p complex, no gene assigned.
- YPL085W_misfolding -> YPL085W_subunit in the cytoplasm. YPL085W_degradation_misfolding_c, no gene assigned.
- 2853 H2O + 2853 ATP + YPL085W_subunit -> 2853 H+ + 2853 phosphate + 158 L-glutamate + 35 L-methionine + 141 L-alanine + 113 L-glutamine + 2853 ADP + 135 L-aspartate + 95 L-glycine + 58 L-arginine + 168 L-asparagine + 249 L-serine + 3 L-cysteine + 48 L-histidine + 116 L-isoleucine + 175 L-proline + 141 L-threonine + 16 L-tryptophan + 54 L-tyrosine + 155 L-leucine + 162 L-lysine + 59 L-phenylalanine + 115 L-valine in the cytoplasm. r_YPL085W_subunit_degradation, no gene assigned.
- H2O + GTP + YPL085W -> H+ + phosphate + GDP + YPL085W_COP_coated in the endoplasmic reticulum. YPL085W_s_COPII_normal_ERGL1A_sec_Sec12p_Sar1p_Sec23p_Sec24p_Erv29p_Bet1p_Bos1p_complex Pre budding complex forming for soluble proteins, no gene assigned.
- YPL085W -> YPL085W_mature in the Golgi. YPL085W Mature, no gene assigned.
- 7 H2O + 7 ATP + YPL094C -> 7 H+ + 7 phosphate + 7 ADP + YPL094C_misf in the endoplasmic reticulum. YPL094C ERAD misfold sec Kar2p complex, no gene assigned.
- YPL094C_misf -> YPL094C_misf_G1 in the endoplasmic reticulum. YPL094C_ERAD2B, no gene assigned.
- YPL094C_misf_G1 -> YPL094C_misf_G2 in the endoplasmic reticulum. YPL094C_ER no real function3, no gene assigned.
- YPL094C_misf_G2 -> YPL094C_misf_G3 in the endoplasmic reticulum. YPL094C_ER no real function4, no gene assigned.
- YPL094C_misf_G3 -> YPL094C_misf_G4 in the endoplasmic reticulum. YPL094C_GPImisfoldII, no gene assigned.
- YPL094C_misf_G4 -> YPL094C_misf_G5 in the endoplasmic reticulum. YPL094C sec Cue1p Ubc6p Ubc7p Hrd1p Hrd3p Der1p complex, no gene assigned.
- YPL094C_misf_G4 -> YPL094C_misf_G5 in the endoplasmic reticulum. YPL094C_ERADM2_sec_Cue1p_Ubc6p_Ubc7p_Doa10p_complex, no gene assigned.
- YPL094C_misf -> YPL094C_misf2 in the endoplasmic reticulum. YPL094C_cycle_accumulation, no gene assigned.
- 70 H2O + 70 ATP + YPL094C_misf2 -> 70 H+ + 70 phosphate + 70 ADP + YPL094C_misfolding_acc in the endoplasmic reticulum. YPL094C cycle accumulation sec acc kar2p complex, no gene assigned.
- YPL094C_misf_G6 -> YPL094C_misfolding in the cytoplasm. YPL094C ERAD sec Dsk2p Rad23p Uba1p complex, no gene assigned.
- YPL094C_misfolding -> YPL094C_subunit in the cytoplasm. YPL094C_degradation_misfolding_c, no gene assigned.
- 356 H2O + 356 ATP + YPL094C_subunit -> 356 H+ + 356 phosphate + 16 L-glutamate + 6 L-methionine + 21 L-alanine + 12 L-glutamine + 356 ADP + 8 L-aspartate + 17 L-glycine + 14 L-arginine + 12 L-asparagine + 19 L-serine + 3 L-cysteine + 5 L-histidine + 19 L-isoleucine + 12 L-proline + 6 L-threonine + 3 L-tryptophan + 15 L-tyrosine + 26 L-leucine + 29 L-lysine + 15 L-phenylalanine + 17 L-valine in the cytoplasm. r_YPL094C_subunit_degradation, no gene assigned.
- H2O + GTP + YPL094C -> H+ + phosphate + GDP + YPL094C_COP_coated in the endoplasmic reticulum. YPL094C_COPII_TransM_ERGL1B_sec_Sec12p_Sar1p_Sec23p_Sec24p_Bet1p_Bos1p_complex Pre budding complex forming for soluble proteins, no gene assigned.
- YPL094C -> YPL094C_mature in the Golgi. YPL094C Mature, no gene assigned.
- 16 H2O + 16 ATP + YPL210C -> 16 H+ + 16 phosphate + 16 ADP + YPL210C_misf in the endoplasmic reticulum. YPL210C ERAD misfold sec Kar2p complex, no gene assigned.
- YPL210C_misf -> YPL210C_misf_G1 in the endoplasmic reticulum. YPL210C_ERAD2B, no gene assigned.
- YPL210C_misf_G1 -> YPL210C_misf_G2 in the endoplasmic reticulum. YPL210C_ER no real function3, no gene assigned.
- YPL210C_misf_G2 -> YPL210C_misf_G3 in the endoplasmic reticulum. YPL210C_ER no real function4, no gene assigned.
- YPL210C_misf_G3 -> YPL210C_misf_G4 in the endoplasmic reticulum. YPL210C_GPImisfoldII, no gene assigned.
- YPL210C_misf_G4 -> YPL210C_misf_G5 in the endoplasmic reticulum. YPL210C_Survaliancecplx formation of misfoled protein_Yos9p_Hrd3p_Hrd1p_Usa1p_Der1p, no gene assigned.
- YPL210C_misf -> YPL210C_misf2 in the endoplasmic reticulum. YPL210C_cycle_accumulation, no gene assigned.
- 160 H2O + 160 ATP + YPL210C_misf2 -> 160 H+ + 160 phosphate + 160 ADP + YPL210C_misfolding_acc in the endoplasmic reticulum. YPL210C cycle accumulation sec acc kar2p complex, no gene assigned.
- YPL210C_misf_G6 -> YPL210C_misfolding in the cytoplasm. YPL210C ERAD sec Dsk2p Rad23p Uba1p complex, no gene assigned.
- YPL210C_misfolding -> YPL210C_subunit in the cytoplasm. YPL210C_degradation_misfolding_c, no gene assigned.
- 804 H2O + 804 ATP + YPL210C_subunit -> 804 H+ + 804 phosphate + 38 L-glutamate + 8 L-methionine + 28 L-alanine + 35 L-glutamine + 804 ADP + 35 L-aspartate + 27 L-glycine + 27 L-arginine + 37 L-asparagine + 48 L-serine + 7 L-cysteine + 11 L-histidine + 38 L-isoleucine + 14 L-proline + 28 L-threonine + 5 L-tryptophan + 20 L-tyrosine + 79 L-leucine + 75 L-lysine + 26 L-phenylalanine + 34 L-valine in the cytoplasm. r_YPL210C_subunit_degradation, no gene assigned.
- H2O + GTP + YPL210C -> H+ + phosphate + GDP + YPL210C_COP_coated in the endoplasmic reticulum. YPL210C_s_COPII_normal_ERGL1A_sec_Sec12p_Sar1p_Sec23p_Sec24p_Erv29p_Bet1p_Bos1p_complex Pre budding complex forming for soluble proteins, no gene assigned.
- YPL210C -> YPL210C_mature in the Golgi. YPL210C Mature, no gene assigned.
- YPL210C_mature -> YPL210C_folding in the endoplasmic reticulum. YPL210C_mature_GLER3_final demand, no gene assigned.
- 5 H2O + 5 ATP + YPL218W -> 5 H+ + 5 phosphate + 5 ADP + YPL218W_misf in the endoplasmic reticulum. YPL218W ERAD misfold sec Kar2p complex, no gene assigned.
- YPL218W_misf -> YPL218W_misf_G1 in the endoplasmic reticulum. YPL218W_ERAD2B, no gene assigned.
- YPL218W_misf_G1 -> YPL218W_misf_G2 in the endoplasmic reticulum. YPL218W_ER no real function3, no gene assigned.
- YPL218W_misf_G2 -> YPL218W_misf_G3 in the endoplasmic reticulum. YPL218W_ER no real function4, no gene assigned.
- YPL218W_misf_G3 -> YPL218W_misf_G4 in the endoplasmic reticulum. YPL218W_GPImisfoldII, no gene assigned.
- YPL218W_misf_G4 -> YPL218W_misf_G5 in the endoplasmic reticulum. YPL218W_Survaliancecplx formation of misfoled protein_Yos9p_Hrd3p_Hrd1p_Usa1p_Der1p, no gene assigned.
- YPL218W_misf -> YPL218W_misf2 in the endoplasmic reticulum. YPL218W_cycle_accumulation, no gene assigned.
- 50 H2O + 50 ATP + YPL218W_misf2 -> 50 H+ + 50 phosphate + 50 ADP + YPL218W_misfolding_acc in the endoplasmic reticulum. YPL218W cycle accumulation sec acc kar2p complex, no gene assigned.
- YPL218W_misf_G6 -> YPL218W_misfolding in the cytoplasm. YPL218W ERAD sec Dsk2p Rad23p Uba1p complex, no gene assigned.
- YPL218W_misfolding -> YPL218W_subunit in the cytoplasm. YPL218W_degradation_misfolding_c, no gene assigned.
- 219 H2O + 219 ATP + YPL218W_subunit -> 219 H+ + 219 phosphate + 12 L-glutamate + 4 L-methionine + 14 L-alanine + 6 L-glutamine + 219 ADP + 10 L-aspartate + 12 L-glycine + 9 L-arginine + 9 L-asparagine + 6 L-serine + L-cysteine + 4 L-histidine + 9 L-isoleucine + 7 L-proline + 9 L-threonine + 3 L-tryptophan + 3 L-tyrosine + 23 L-leucine + 8 L-lysine + 10 L-phenylalanine + 11 L-valine in the cytoplasm. r_YPL218W_subunit_degradation, no gene assigned.
- H2O + GTP + YPL218W -> H+ + phosphate + GDP + YPL218W_COP_coated in the endoplasmic reticulum. YPL218W_s_COPII_normal_ERGL1A_sec_Sec12p_Sar1p_Sec23p_Sec24p_Erv29p_Bet1p_Bos1p_complex Pre budding complex forming for soluble proteins, no gene assigned.
- YPL218W -> YPL218W_mature in the Golgi. YPL218W Mature, no gene assigned.
- YPL243W_peptide -> YPL243W_folding in the nucleus. YPL243W folding into n, no gene assigned.
- YPL243W_folding -> YPL243W_misfolding in the nucleus. YPL243W Misfolding, no gene assigned.
- YPL243W_misfolding -> YPL243W_subunit in the nucleus. YPL243W Misfolding, no gene assigned.
- 21 H2O + 21 ATP + YPR029C -> 21 H+ + 21 phosphate + 21 ADP + YPR029C_misf in the endoplasmic reticulum. YPR029C ERAD misfold sec Kar2p complex, no gene assigned.
- YPR029C_misf -> YPR029C_misf_G1 in the endoplasmic reticulum. YPR029C_ERAD2B, no gene assigned.
- YPR029C_misf_G1 -> YPR029C_misf_G2 in the endoplasmic reticulum. YPR029C_ER no real function3, no gene assigned.
- YPR029C_misf_G2 -> YPR029C_misf_G3 in the endoplasmic reticulum. YPR029C_ER no real function4, no gene assigned.
- YPR029C_misf_G3 -> YPR029C_misf_G4 in the endoplasmic reticulum. YPR029C_GPImisfoldII, no gene assigned.
- YPR029C_misf_G4 -> YPR029C_misf_G5 in the endoplasmic reticulum. YPR029C_Survaliancecplx formation of misfoled protein_Yos9p_Hrd3p_Hrd1p_Usa1p_Der1p, no gene assigned.
- YPR029C_misf -> YPR029C_misf2 in the endoplasmic reticulum. YPR029C_cycle_accumulation, no gene assigned.
- 210 H2O + 210 ATP + YPR029C_misf2 -> 210 H+ + 210 phosphate + 210 ADP + YPR029C_misfolding_acc in the endoplasmic reticulum. YPR029C cycle accumulation sec acc kar2p complex, no gene assigned.
- YPR029C_misf_G6 -> YPR029C_misfolding in the cytoplasm. YPR029C ERAD sec Dsk2p Rad23p Uba1p complex, no gene assigned.
- YPR029C_misfolding -> YPR029C_subunit in the cytoplasm. YPR029C_degradation_misfolding_c, no gene assigned.
- 1081 H2O + 1081 ATP + YPR029C_subunit -> 1081 H+ + 1081 phosphate + 50 L-glutamate + 9 L-methionine + 42 L-alanine + 29 L-glutamine + 1081 ADP + 64 L-aspartate + 33 L-glycine + 24 L-arginine + 58 L-asparagine + 75 L-serine + 9 L-cysteine + 15 L-histidine + 76 L-isoleucine + 18 L-proline + 44 L-threonine + 3 L-tryptophan + 24 L-tyrosine + 124 L-leucine + 67 L-lysine + 32 L-phenylalanine + 37 L-valine in the cytoplasm. r_YPR029C_subunit_degradation, no gene assigned.
- H2O + GTP + YPR029C -> H+ + phosphate + GDP + YPR029C_COP_coated in the endoplasmic reticulum. YPR029C_s_COPII_normal_ERGL1A_sec_Sec12p_Sar1p_Sec23p_Sec24p_Erv29p_Bet1p_Bos1p_complex Pre budding complex forming for soluble proteins, no gene assigned.
- YPR029C -> YPR029C_mature in the Golgi. YPR029C Mature, no gene assigned.
- YPR029C_mature -> YPR029C_folding in the Golgi. YPR029C mature transportFromGolgiToOthercompartment, no gene assigned.
- 4.925 H2O + 4.925 ATP + YPR037C -> 4.925 H+ + 4.925 phosphate + 4.925 ADP + YPR037C_Kar2ATPcplx in the endoplasmic reticulum. YPR037C_DSB_PDI_BIP_NEFS_complex Formation of folding complex with Kar2ATP and disulfide bond formation, no gene assigned.
- YPR037C_DSB_misf_G6 -> YPR037C_misfolding in the cytoplasm. YPR037C DSB ERAD sec Dsk2p Rad23p Uba1p complex, no gene assigned.
- YPR037C_misfolding -> YPR037C_subunit in the cytoplasm. YPR037C_degradation_misfolding_c, no gene assigned.
- 227 H2O + 227 ATP + YPR037C_subunit -> 227 H+ + 227 phosphate + 17 L-glutamate + 5 L-methionine + 14 L-alanine + 4 L-glutamine + 227 ADP + 11 L-aspartate + 11 L-glycine + 6 L-arginine + 4 L-asparagine + 11 L-serine + 6 L-cysteine + 6 L-histidine + 10 L-isoleucine + 7 L-proline + 8 L-threonine + 3 L-tryptophan + 8 L-tyrosine + 14 L-leucine + 18 L-lysine + 6 L-phenylalanine + 7 L-valine in the cytoplasm. r_YPR037C_subunit_degradation, no gene assigned.
- YPR037C_DSB -> YPR037C_DSB_mature in the Golgi. YPR037C_DSB Mature, no gene assigned.
- 11 H2O + 11 ATP + YPR173C -> 11 H+ + 11 phosphate + 11 ADP + YPR173C_misf in the endoplasmic reticulum. YPR173C ERAD misfold sec Kar2p complex, no gene assigned.
- YPR173C_misf -> YPR173C_misf_G1 in the endoplasmic reticulum. YPR173C_ERAD2B, no gene assigned.
- YPR173C_misf_G1 -> YPR173C_misf_G2 in the endoplasmic reticulum. YPR173C_ER no real function3, no gene assigned.
- YPR173C_misf_G2 -> YPR173C_misf_G3 in the endoplasmic reticulum. YPR173C_ER no real function4, no gene assigned.
- YPR173C_misf_G3 -> YPR173C_misf_G4 in the endoplasmic reticulum. YPR173C_GPImisfoldII, no gene assigned.
- YPR173C_misf_G4 -> YPR173C_misf_G5 in the endoplasmic reticulum. YPR173C_Survaliancecplx formation of misfoled protein_Yos9p_Hrd3p_Hrd1p_Usa1p_Der1p, no gene assigned.
- YPR173C_misf -> YPR173C_misf2 in the endoplasmic reticulum. YPR173C_cycle_accumulation, no gene assigned.
- 110 H2O + 110 ATP + YPR173C_misf2 -> 110 H+ + 110 phosphate + 110 ADP + YPR173C_misfolding_acc in the endoplasmic reticulum. YPR173C cycle accumulation sec acc kar2p complex, no gene assigned.
- YPR173C_misf_G6 -> YPR173C_misfolding in the cytoplasm. YPR173C ERAD sec Dsk2p Rad23p Uba1p complex, no gene assigned.
- YPR173C_misfolding -> YPR173C_subunit in the cytoplasm. YPR173C_degradation_misfolding_c, no gene assigned.
- 568 H2O + 568 ATP + YPR173C_subunit -> 568 H+ + 568 phosphate + 40 L-glutamate + 10 L-methionine + 36 L-alanine + 13 L-glutamine + 568 ADP + 30 L-aspartate + 34 L-glycine + 19 L-arginine + 18 L-asparagine + 32 L-serine + 2 L-cysteine + 3 L-histidine + 23 L-isoleucine + 18 L-proline + 29 L-threonine + 4 L-tryptophan + 12 L-tyrosine + 41 L-leucine + 39 L-lysine + 14 L-phenylalanine + 21 L-valine in the cytoplasm. r_YPR173C_subunit_degradation, no gene assigned.
- H2O + GTP + YPR173C -> H+ + phosphate + GDP + YPR173C_COP_coated in the endoplasmic reticulum. YPR173C_s_COPII_normal_ERGL1A_sec_Sec12p_Sar1p_Sec23p_Sec24p_Erv29p_Bet1p_Bos1p_complex Pre budding complex forming for soluble proteins, no gene assigned.
- YPR173C -> YPR173C_mature in the Golgi. YPR173C Mature, no gene assigned.
- 32 H2O + 32 ATP + YAL007C_sp -> 32 H+ + 32 phosphate + L-methionine + 4 L-alanine + 32 ADP + L-asparagine + 3 L-serine + 4 L-isoleucine + L-proline + L-threonine + 4 L-leucine + L-lysine + 2 L-phenylalanine + 3 L-valine in the cytoplasm. r_YAL007C_SP_degradation, no gene assigned.
- 28 H2O + 28 ATP + YAR002C_A_sp -> 28 H+ + 28 phosphate + L-methionine + 3 L-alanine + 2 L-glutamine + 28 ADP + L-serine + 2 L-cysteine + L-proline + 2 L-threonine + 6 L-leucine + L-phenylalanine + 3 L-valine in the cytoplasm. r_YAR002C_A_SP_degradation, no gene assigned.
- 27 H2O + 27 ATP + YBR015C_sp -> 27 H+ + 27 phosphate + L-methionine + 27 ADP + L-arginine + L-serine + L-cysteine + 2 L-isoleucine + 2 L-threonine + 6 L-leucine + 3 L-lysine + 3 L-phenylalanine + L-valine in the cytoplasm. r_YBR015C_SP_degradation, no gene assigned.
- 27 H2O + 27 ATP + YBR171W_sp -> 27 H+ + 27 phosphate + 5 L-glutamate + L-methionine + 27 ADP + L-glycine + 3 L-asparagine + 2 L-serine + L-proline + 3 L-threonine + L-lysine + 4 L-phenylalanine in the cytoplasm. r_YBR171W_SP_degradation, no gene assigned.
- 27 H2O + 27 ATP + YBR201W_sp -> 27 H+ + 27 phosphate + L-methionine + L-alanine + 27 ADP + 2 L-aspartate + L-glycine + L-arginine + L-asparagine + 3 L-isoleucine + L-proline + 2 L-threonine + L-tryptophan + 5 L-leucine + 2 L-valine in the cytoplasm. r_YBR201W_SP_degradation, no gene assigned.
- 27 H2O + 27 ATP + YCR017C_sp -> 27 H+ + 27 phosphate + L-methionine + 3 L-alanine + 27 ADP + L-glycine + L-asparagine + L-serine + L-cysteine + L-histidine + 6 L-isoleucine + L-proline + L-threonine + L-leucine + L-lysine + 2 L-phenylalanine in the cytoplasm. r_YCR017C_SP_degradation, no gene assigned.
- 27 H2O + 27 ATP + YCR044C_sp -> 27 H+ + 27 phosphate + L-methionine + L-alanine + 27 ADP + L-glycine + L-arginine + L-serine + 2 L-cysteine + L-histidine + L-proline + 2 L-threonine + 4 L-leucine + L-phenylalanine + 5 L-valine in the cytoplasm. r_YCR044C_SP_degradation, no gene assigned.
- 27 H2O + 27 ATP + YCR067C_sp -> 27 H+ + 27 phosphate + L-methionine + 2 L-alanine + 27 ADP + L-aspartate + 3 L-glycine + 3 L-asparagine + 2 L-serine + 2 L-isoleucine + L-proline + 3 L-tyrosine + L-lysine + L-phenylalanine + L-valine in the cytoplasm. r_YCR067C_SP_degradation, no gene assigned.
- 189 H2O + 189 ATP + YDL092W_subunit -> 189 H+ + 189 phosphate + 9 L-glutamate + 4 L-methionine + 7 L-alanine + 4 L-glutamine + 189 ADP + 7 L-aspartate + 8 L-glycine + 5 L-arginine + 8 L-asparagine + 17 L-serine + 2 L-cysteine + 4 L-histidine + 6 L-isoleucine + 5 L-proline + 9 L-threonine + L-tryptophan + 4 L-tyrosine + 9 L-leucine + 23 L-lysine + 6 L-phenylalanine + 9 L-valine in the cytoplasm. r_YDL092W_subunit_degradation, no gene assigned.
- 27 H2O + 27 ATP + YDL232W_sp -> 27 H+ + 27 phosphate + L-glutamate + 3 L-methionine + L-alanine + L-glutamine + 27 ADP + L-aspartate + L-glycine + L-asparagine + 2 L-serine + 3 L-isoleucine + 2 L-threonine + 3 L-leucine + L-phenylalanine + L-valine in the cytoplasm. r_YDL232W_SP_degradation, no gene assigned.
- 27 H2O + 27 ATP + YDR057W_sp -> 27 H+ + 27 phosphate + L-methionine + 4 L-alanine + L-glutamine + 27 ADP + L-glycine + 4 L-serine + 4 L-isoleucine + L-proline + L-tyrosine + 3 L-leucine + L-lysine in the cytoplasm. r_YDR057W_SP_degradation, no gene assigned.
- 27 H2O + 27 ATP + YDR245W_sp -> 27 H+ + 27 phosphate + 2 L-glutamate + L-methionine + L-glutamine + 27 ADP + 2 L-aspartate + 2 L-asparagine + 4 L-serine + L-histidine + L-isoleucine + 2 L-proline + 2 L-tyrosine + 2 L-leucine + L-valine in the cytoplasm. r_YDR245W_SP_degradation, no gene assigned.
- 27 H2O + 27 ATP + YDR292C_sp -> 27 H+ + 27 phosphate + L-methionine + L-alanine + 4 L-glutamine + 27 ADP + L-aspartate + L-glycine + L-asparagine + L-cysteine + L-proline + L-threonine + 2 L-tyrosine + 3 L-leucine + 2 L-phenylalanine + 2 L-valine in the cytoplasm. r_YDR292C_SP_degradation, no gene assigned.
- 28 H2O + 28 ATP + YDR331W_sp -> 28 H+ + 28 phosphate + 2 L-methionine + 2 L-alanine + 28 ADP + L-glycine + L-arginine + L-serine + L-histidine + 2 L-isoleucine + 2 L-proline + L-tyrosine + 8 L-leucine + L-phenylalanine in the cytoplasm. r_YDR331W_SP_degradation, no gene assigned.
- 27 H2O + 27 ATP + YDR434W_sp -> 27 H+ + 27 phosphate + L-methionine + 2 L-alanine + 27 ADP + L-glycine + L-arginine + 2 L-asparagine + L-serine + L-cysteine + L-isoleucine + L-tryptophan + L-tyrosine + 3 L-leucine + L-lysine + 3 L-phenylalanine + 2 L-valine in the cytoplasm. r_YDR434W_SP_degradation, no gene assigned.
- 26 H2O + 26 ATP + YEL002C_sp -> 26 H+ + 26 phosphate + L-methionine + L-alanine + L-glutamine + 26 ADP + L-aspartate + L-glycine + L-arginine + L-asparagine + L-cysteine + 2 L-isoleucine + L-threonine + L-tryptophan + 2 L-leucine + 4 L-phenylalanine + 2 L-valine in the cytoplasm. r_YEL002C_SP_degradation, no gene assigned.
- 27 H2O + 27 ATP + YEL036C_sp -> 27 H+ + 27 phosphate + L-methionine + L-alanine + 27 ADP + L-glycine + L-arginine + 3 L-asparagine + 2 L-serine + L-isoleucine + L-proline + 3 L-threonine + L-tyrosine + 2 L-leucine + 2 L-lysine + L-phenylalanine + L-valine in the cytoplasm. r_YEL036C_SP_degradation, no gene assigned.
- 27 H2O + 27 ATP + YER001W_sp -> 27 H+ + 27 phosphate + L-methionine + L-alanine + L-glutamine + 27 ADP + 4 L-arginine + L-asparagine + 2 L-serine + L-cysteine + 3 L-isoleucine + L-proline + L-threonine + 4 L-leucine + L-phenylalanine in the cytoplasm. r_YER001W_SP_degradation, no gene assigned.
- 27 H2O + 27 ATP + YGL020C_sp -> 27 H+ + 27 phosphate + L-methionine + 4 L-alanine + L-glutamine + 27 ADP + L-histidine + 2 L-isoleucine + 2 L-threonine + L-tryptophan + L-tyrosine + L-leucine + L-lysine + 3 L-phenylalanine + 3 L-valine in the cytoplasm. r_YGL020C_SP_degradation, no gene assigned.
- 26 H2O + 26 ATP + YGL200C_sp -> 26 H+ + 26 phosphate + L-methionine + 5 L-alanine + 26 ADP + 3 L-serine + L-cysteine + L-isoleucine + L-threonine + L-leucine + L-lysine + 5 L-phenylalanine + L-valine in the cytoplasm. r_YGL200C_SP_degradation, no gene assigned.
- 27 H2O + 27 ATP + YGL226C_A_sp -> 27 H+ + 27 phosphate + 2 L-glutamate + L-methionine + 2 L-glutamine + 27 ADP + 3 L-serine + 2 L-histidine + L-isoleucine + L-proline + L-threonine + 2 L-tyrosine + L-leucine + 2 L-lysine + 3 L-phenylalanine in the cytoplasm. r_YGL226C_A_SP_degradation, no gene assigned.
- 24 H2O + 24 ATP + YHR188C_sp -> 24 H+ + 24 phosphate + 2 L-methionine + 2 L-alanine + 24 ADP + 2 L-glycine + L-isoleucine + 2 L-threonine + L-tyrosine + 6 L-leucine + 2 L-phenylalanine + L-valine in the cytoplasm. r_YHR188C_SP_degradation, no gene assigned.
- 26 H2O + 26 ATP + YHR204W_sp -> 26 H+ + 26 phosphate + L-methionine + 2 L-alanine + 26 ADP + L-aspartate + 3 L-cysteine + 2 L-histidine + L-tryptophan + 7 L-leucine + 3 L-valine in the cytoplasm. r_YHR204W_SP_degradation, no gene assigned.
- 27 H2O + 27 ATP + YIL016W_sp -> 27 H+ + 27 phosphate + L-glutamate + 2 L-methionine + L-alanine + 27 ADP + L-asparagine + 5 L-serine + 2 L-histidine + 3 L-threonine + L-tryptophan + L-tyrosine + L-leucine + 3 L-lysine in the cytoplasm. r_YIL016W_SP_degradation, no gene assigned.
- 27 H2O + 27 ATP + YIL039W_sp -> 27 H+ + 27 phosphate + L-methionine + 4 L-alanine + 27 ADP + L-arginine + L-asparagine + L-cysteine + L-isoleucine + 2 L-threonine + L-tyrosine + 2 L-leucine + 2 L-lysine + 3 L-phenylalanine + 2 L-valine in the cytoplasm. r_YIL039W_SP_degradation, no gene assigned.
- 27 H2O + 27 ATP + YIR022W_sp -> 27 H+ + 27 phosphate + L-glutamate + L-methionine + 2 L-alanine + L-glutamine + 27 ADP + L-arginine + 2 L-asparagine + L-serine + L-cysteine + L-tyrosine + 5 L-leucine + L-lysine + 3 L-phenylalanine + L-valine in the cytoplasm. r_YIR022W_SP_degradation, no gene assigned.
- 28 H2O + 28 ATP + YJL002C_sp -> 28 H+ + 28 phosphate + L-methionine + L-alanine + L-glutamine + 28 ADP + L-glycine + L-arginine + L-asparagine + 3 L-serine + L-cysteine + L-isoleucine + 2 L-tryptophan + 2 L-leucine + 4 L-phenylalanine + 3 L-valine in the cytoplasm. r_YJL002C_SP_degradation, no gene assigned.
- 54 H2O + 54 ATP + YJL034W_sp -> 54 H+ + 54 phosphate + L-methionine + 2 L-alanine + L-glutamine + 54 ADP + 2 L-glycine + 2 L-arginine + 3 L-asparagine + 5 L-serine + L-histidine + L-isoleucine + 2 L-proline + L-tyrosine + 9 L-leucine + L-lysine + 4 L-phenylalanine + 7 L-valine in the cytoplasm. r_YJL034W_SP_degradation, no gene assigned.
- 27 H2O + 27 ATP + YJL183W_sp -> 27 H+ + 27 phosphate + L-methionine + L-alanine + L-glutamine + 27 ADP + 2 L-glycine + 2 L-arginine + 4 L-serine + L-isoleucine + L-proline + 2 L-threonine + L-tryptophan + L-tyrosine + 3 L-lysine + L-valine in the cytoplasm. r_YJL183W_SP_degradation, no gene assigned.
- 37 H2O + 37 ATP + YJL186W_sp -> 37 H+ + 37 phosphate + L-methionine + L-alanine + L-glutamine + 37 ADP + 2 L-arginine + L-asparagine + 2 L-serine + L-cysteine + L-histidine + 4 L-isoleucine + 5 L-leucine + 3 L-lysine + 2 L-phenylalanine + 5 L-valine in the cytoplasm. r_YJL186W_SP_degradation, no gene assigned.
- 27 H2O + 27 ATP + YJR010C_A_sp -> 27 H+ + 27 phosphate + L-glutamate + L-methionine + 3 L-glutamine + 27 ADP + 2 L-aspartate + L-arginine + 2 L-serine + 2 L-isoleucine + 2 L-proline + 2 L-leucine + L-lysine + 2 L-phenylalanine + 2 L-valine in the cytoplasm. r_YJR010C_A_SP_degradation, no gene assigned.
- 27 H2O + 27 ATP + YJR075W_sp -> 27 H+ + 27 phosphate + 2 L-methionine + 4 L-alanine + 27 ADP + 3 L-arginine + 2 L-serine + 3 L-isoleucine + 2 L-threonine + L-leucine + 2 L-lysine + 2 L-phenylalanine in the cytoplasm. r_YJR075W_SP_degradation, no gene assigned.
- 26 H2O + 26 ATP + YKL073W_sp -> 26 H+ + 26 phosphate + L-methionine + 3 L-alanine + 26 ADP + L-glycine + 2 L-arginine + L-asparagine + L-serine + L-isoleucine + L-threonine + 5 L-leucine + 2 L-phenylalanine + 2 L-valine in the cytoplasm. r_YKL073W_SP_degradation, no gene assigned.
- 217 H2O + 217 ATP + YKL122C_subunit -> 217 H+ + 217 phosphate + 5 L-glutamate + 2 L-methionine + 10 L-alanine + 6 L-glutamine + 217 ADP + 6 L-aspartate + 7 L-glycine + 5 L-arginine + 16 L-asparagine + 19 L-serine + 2 L-histidine + 11 L-isoleucine + 8 L-proline + 13 L-threonine + 3 L-tyrosine + 9 L-leucine + 32 L-lysine + 4 L-phenylalanine + 10 L-valine in the cytoplasm. r_YKL122C_subunit_degradation, no gene assigned.
- 27 H2O + 27 ATP + YKL154W_sp -> 27 H+ + 27 phosphate + L-methionine + 2 L-alanine + 27 ADP + L-glycine + L-asparagine + L-serine + L-cysteine + 5 L-isoleucine + 3 L-threonine + 5 L-leucine + L-valine in the cytoplasm. r_YKL154W_SP_degradation, no gene assigned.
- 27 H2O + 27 ATP + YLR066W_sp -> 27 H+ + 27 phosphate + 2 L-methionine + L-alanine + 3 L-glutamine + 27 ADP + L-glycine + L-arginine + 2 L-asparagine + 3 L-serine + L-isoleucine + 4 L-phenylalanine + 3 L-valine in the cytoplasm. r_YLR066W_SP_degradation, no gene assigned.
- 27 H2O + 27 ATP + YLR088W_sp -> 27 H+ + 27 phosphate + L-glutamate + 2 L-methionine + L-alanine + 27 ADP + L-aspartate + L-glycine + 3 L-arginine + L-histidine + 3 L-isoleucine + L-proline + 4 L-leucine + L-lysine + 2 L-valine in the cytoplasm. r_YLR088W_SP_degradation, no gene assigned.
- 26 H2O + 26 ATP + YLR207W_sp -> 26 H+ + 26 phosphate + L-methionine + 2 L-alanine + 26 ADP + L-arginine + L-asparagine + 2 L-cysteine + 4 L-isoleucine + L-threonine + L-tyrosine + 5 L-leucine + 2 L-valine in the cytoplasm. r_YLR207W_SP_degradation, no gene assigned.
- 27 H2O + 27 ATP + YLR459W_sp -> 27 H+ + 27 phosphate + L-methionine + 4 L-alanine + 27 ADP + L-aspartate + L-glycine + L-arginine + L-asparagine + 2 L-serine + L-cysteine + 2 L-isoleucine + L-threonine + 3 L-leucine + L-lysine + 2 L-valine in the cytoplasm. r_YLR459W_SP_degradation, no gene assigned.
- 26 H2O + 26 ATP + YML012W_sp -> 26 H+ + 26 phosphate + L-methionine + L-alanine + 3 L-glutamine + 26 ADP + L-glycine + L-serine + L-isoleucine + 2 L-threonine + L-tryptophan + 5 L-leucine + 4 L-valine in the cytoplasm. r_YML012W_SP_degradation, no gene assigned.
- 31 H2O + 31 ATP + YML019W_sp -> 31 H+ + 31 phosphate + L-methionine + 2 L-alanine + L-glutamine + 31 ADP + 2 L-serine + L-cysteine + L-histidine + 5 L-isoleucine + 2 L-threonine + 2 L-tryptophan + L-tyrosine + L-leucine + 3 L-lysine + 2 L-phenylalanine in the cytoplasm. r_YML019W_SP_degradation, no gene assigned.
- 27 H2O + 27 ATP + YML055W_sp -> 27 H+ + 27 phosphate + 2 L-glutamate + L-methionine + 2 L-alanine + L-glutamine + 27 ADP + L-aspartate + 2 L-asparagine + 3 L-serine + 2 L-isoleucine + 2 L-proline + L-tyrosine + 2 L-leucine + L-lysine + L-valine in the cytoplasm. r_YML055W_SP_degradation, no gene assigned.
- 27 H2O + 27 ATP + YML115C_sp -> 27 H+ + 27 phosphate + 3 L-methionine + L-alanine + 27 ADP + L-aspartate + 2 L-glycine + L-arginine + 3 L-asparagine + 2 L-serine + L-isoleucine + 2 L-leucine + 3 L-lysine + 2 L-phenylalanine in the cytoplasm. r_YML115C_SP_degradation, no gene assigned.
- 24 H2O + 24 ATP + YMR149W_sp -> 24 H+ + 24 phosphate + L-methionine + 3 L-alanine + L-glutamine + 24 ADP + 2 L-serine + L-cysteine + L-isoleucine + L-threonine + 3 L-leucine + L-lysine + 3 L-phenylalanine + 2 L-valine in the cytoplasm. r_YMR149W_SP_degradation, no gene assigned.
- 27 H2O + 27 ATP + YMR264W_sp -> 27 H+ + 27 phosphate + L-glutamate + L-methionine + 27 ADP + L-aspartate + L-glycine + L-arginine + L-serine + 3 L-isoleucine + L-threonine + 5 L-leucine + 2 L-lysine + 2 L-phenylalanine + 2 L-valine in the cytoplasm. r_YMR264W_SP_degradation, no gene assigned.
- 484 H2O + 484 ATP + YMR276W_subunit -> 484 H+ + 484 phosphate + 13 L-glutamate + 23 L-methionine + 50 L-alanine + 27 L-glutamine + 484 ADP + 20 L-aspartate + 33 L-glycine + 13 L-arginine + 36 L-asparagine + 32 L-serine + 5 L-histidine + 10 L-isoleucine + 27 L-proline + 18 L-threonine + L-tryptophan + 5 L-tyrosine + 27 L-leucine + 8 L-lysine + 15 L-phenylalanine + 11 L-valine in the cytoplasm. r_YMR276W_subunit_degradation, no gene assigned.
- 27 H2O + 27 ATP + YNR026C_sp -> 27 H+ + 27 phosphate + L-methionine + 3 L-alanine + 27 ADP + 2 L-glycine + 2 L-asparagine + L-serine + L-proline + L-threonine + 3 L-tyrosine + L-leucine + 2 L-lysine + 2 L-phenylalanine + 2 L-valine in the cytoplasm. r_YNR026C_SP_degradation, no gene assigned.